One subsystem of PlantCoreMetabolism v1.3.0 (cropsinsilico/tissue-specific-FBA-models), a genome-scale metabolic model of an organism or community that the file does not name: 3 reactions.

reaction | equation | compartment | EC | gene rule | PMID
PSII-RXN:NIL | 2 H2O [plastid] + 2 PLASTOQUINONE [plastid] + 4 H+ [plastid] + 4 Photon [plastid] → 4 H+ [thylakoid] + 2 PLASTOQUINOL_1 [plastid] + OXYGEN-MOLECULE [plastid] | several | 1.10.3.- | - | -
1.18.1.2-RXN:Ferredoxin--NADP(+) reductase | 2 Reduced_ferredoxins + H+ + NADP ⇌ 2 Oxidized_ferredoxins + NADPH | plastid | 1.18.1.2 | - | -
RXN-15479:NIL | Photon + Oxidized_ferredoxins + Plastocyanin_Reduced → Reduced_ferredoxins + Oxidized_Plastocyanins | plastid | 1.97.1.12 | - | -

Subsystem: photosynthesis light reactions